# Polyketide sugar unit biosynthesis - Thalassospira sp. B30-1
KEGG pathway thad00523
Organism: Thalassospira sp. B30-1 (Prokaryotes > Bacteria > Alphaproteobacteria > Thalassospira)
The steps and any description are KEGG's general ones. This genome's genes are matched to them by orthology.
Only part of this genome's gene assignments is listed here.
Class: Metabolism > Metabolism of terpenoids and polyketides

## dTDP-L-Rha biosynthesis, Glc-1P => dTDP-L-Rha (module M00793, complete in this genome)
(1) D-Glucose 1-phosphate => dTDP-glucose. dTTP + D-Glucose 1-phosphate <=> Diphosphate + dTDP-glucose (R02328, EC 2.7.7.24). Catalysed by glucose-1-phosphate thymidylyltransferase: rfbA (IT971_13155).
(2) dTDP-glucose => dTDP-4-oxo-6-deoxy-D-glucose. dTDP-glucose <=> dTDP-4-oxo-6-deoxy-D-glucose + H2O (R06513, EC 4.2.1.46). Catalysed by dTDP-glucose 4,6-dehydratase: rfbB (IT971_13165).
(3) dTDP-4-oxo-6-deoxy-D-glucose <=> dTDP-4-dehydro-beta-L-rhamnose (R06514, EC 5.1.3.13). Catalysed by dTDP-4-dehydrorhamnose 3,5-epimerase: rfbC (IT971_08805).
(4) dTDP-4-dehydro-beta-L-rhamnose => dTDP-L-rhamnose. dTDP-L-rhamnose + NADP+ <=> dTDP-4-dehydro-beta-L-rhamnose + NADPH + H+ (R02777, EC 1.1.1.133). Catalysed by dTDP-4-dehydrorhamnose reductase: rfbD (IT971_13160).

## Modules complete in this genome
* dTDP-L-Rha biosynthesis, Glc-1P => dTDP-L-Rha (M00793)
